One carbon pool by folate - Clostridium botulinum E3
KEGG pathway cbt00670
Organism: Clostridium botulinum E3 (Prokaryotes > Bacteria > Clostridia > Clostridium)
Projected from a reference pathway through KEGG orthologs, so not all of it need apply to this organism.
Class: Metabolism > Metabolism of cofactors and vitamins

C1-unit interconversion, prokaryotes (module M00140, complete in this genome)
1) Tetrahydrofolate <=> 5,10-Methylenetetrahydrofolate. 5,10-Methylenetetrahydrofolate + Glycine + H2O <=> Tetrahydrofolate + L-Serine (R00945, EC 2.1.2.1). Catalysed by glycine hydroxymethyltransferase: glyA (CLH_1018).
2) 5,10-Methylenetetrahydrofolate <=> 5,10-Methenyltetrahydrofolate. 5,10-Methylenetetrahydrofolate + NADP+ <=> 5,10-Methenyltetrahydrofolate + NADPH (R01220, EC 1.5.1.5). Catalysed by methylenetetrahydrofolate dehydrogenase (NADP+) / methenyltetrahydrofolate cyclohydrolase: folD (CLH_2170).
3) 5,10-Methenyltetrahydrofolate <=> 10-Formyltetrahydrofolate. 5,10-Methenyltetrahydrofolate + H2O <=> 10-Formyltetrahydrofolate + H+ (R01655, EC 3.5.4.9). Catalysed by methylenetetrahydrofolate dehydrogenase (NADP+) / methenyltetrahydrofolate cyclohydrolase: folD; methenyltetrahydrofolate cyclohydrolase: CLH_2222.
4) 10-Formyltetrahydrofolate <=> Tetrahydrofolate. Tetrahydrofolate + Formate + ATP <=> ADP + Orthophosphate + 10-Formyltetrahydrofolate (R00943, EC 6.3.4.3). Catalysed by formate--tetrahydrofolate ligase: fhs (CLH_0166).

Further reactions
* L-Methionine => S-Adenosyl-L-methionine. Orthophosphate + Diphosphate + S-Adenosyl-L-methionine <=> ATP + L-Methionine + H2O (R00177, EC 2.5.1.6). Catalysed by S-adenosylmethionine synthetase: metK (CLH_0507).
* 5-Methyltetrahydrofolate <=> Tetrahydrofolate. 5-Methyltetrahydrofolate + L-Homocysteine <=> Tetrahydrofolate + L-Methionine (R00946, EC 2.1.1.13). Catalysed by 5-methyltetrahydrofolate--homocysteine methyltransferase: CLH_2581.
* 5,10-Methylenetetrahydrofolate <=> Dihydrofolate. dUMP + 5,10-Methylenetetrahydrofolate <=> Dihydrofolate + dTMP (R02101, EC 2.1.1.45). Catalysed by thymidylate synthase: thyA (CLH_3227).
* Dihydrofolate <=> Tetrahydrofolate. Tetrahydrofolate + NAD+ <=> Dihydrofolate + NADH + H+ (R00936, EC 1.5.1.3). Catalysed by dihydrofolate reductase: folA (CLH_3228).
* Dihydrofolate <=> Tetrahydrofolate. Tetrahydrofolate + NADP+ <=> Dihydrofolate + NADPH + H+ (R00939, EC 1.5.1.3). Catalysed by dihydrofolate reductase: folA.
* 5,10-Methylenetetrahydrofolate => 5-Methyltetrahydrofolate. 5-Methyltetrahydrofolate + NAD+ <=> 5,10-Methylenetetrahydrofolate + NADH + H+ (R07168, EC 1.5.1.54). Catalysed by methylenetetrahydrofolate reductase (NADH): metF (CLH_2584).
* Folinic acid => 5,10-Methenyltetrahydrofolate. ATP + Folinic acid + H+ <=> ADP + Orthophosphate + 5,10-Methenyltetrahydrofolate (R02301, EC 6.3.3.2). Catalysed by 5-formyltetrahydrofolate cyclo-ligase: CLH_0331.
* 5,10-Methenyltetrahydrofolate => Tetrahydrofolate. 5'-Phosphoribosylglycinamide + 5,10-Methenyltetrahydrofolate + H2O <=> 5'-Phosphoribosyl-N-formylglycinamide + Tetrahydrofolate (R04326, EC 2.1.2.2). Catalysed by phosphoribosylglycinamide formyltransferase 1: purN (CLH_1042).
* 10-Formyltetrahydrofolate <=> Tetrahydrofolate. 10-Formyltetrahydrofolate + 5'-Phosphoribosylglycinamide <=> Tetrahydrofolate + 5'-Phosphoribosyl-N-formylglycinamide (R04325, EC 2.1.2.2). Catalysed by phosphoribosylglycinamide formyltransferase 1: purN.
* 10-Formyltetrahydrofolate <=> Tetrahydrofolate. 10-Formyltetrahydrofolate + 1-(5'-Phosphoribosyl)-5-amino-4-imidazolecarboxamide <=> Tetrahydrofolate + 1-(5'-Phosphoribosyl)-5-formamido-4-imidazolecarboxamide (R04560, EC 2.1.2.3). Catalysed by phosphoribosylaminoimidazolecarboxamide formyltransferase / IMP cyclohydrolase: purH (CLH_1043).
* Folate => Tetrahydrofolate. Tetrahydrofolate + 2 NAD+ <=> Folate + 2 NADH + 2 H+ (R00937, EC 1.5.1.3). Catalysed by dihydrofolate reductase: folA.
* Folate => Tetrahydrofolate. Tetrahydrofolate + 2 NADP+ <=> Folate + 2 NADPH + 2 H+ (R00940, EC 1.5.1.3). Catalysed by dihydrofolate reductase: folA.
* Folate <=> Dihydrofolate. Dihydrofolate + NAD+ <=> Folate + NADH + H+ (R02235, EC 1.5.1.3). Catalysed by dihydrofolate reductase: folA.
* Folate <=> Dihydrofolate. Dihydrofolate + NADP+ <=> Folate + NADPH + H+ (R02236, EC 1.5.1.3). Catalysed by dihydrofolate reductase: folA.

Other genes on the map
* lpdA (CLH_3138): dihydrolipoyl dehydrogenase [K00382; EC 1.8.1.4]

Modules complete in this genome
* C1-unit interconversion, prokaryotes (M00140)
